tmpcompute (MatheusAmorim7/PhysiCellHepatocito): Nucleotide interconversion
Organism: an organism or community that the file does not name
7 reactions.
The model file names no subsystems; reactions are grouped by the subsystem or pathway that their identifiers have in BiGG, VMH, KEGG or MetaCyc, so a group may be only a fragment of its pathway.

- Hypoxanthine(c) + NAD+(c) + H2O(c) <-> Xanthine(c) + NADH(c) in the cyto. r0394, no gene assigned.
- Hypoxanthine(c) + O2(c) + H2O(c) <-> Xanthine(c) + H2O2(c) in the cyto. r0395, no gene assigned.
- dATP(c) + Oxidized_thioredoxin(c) + H2O(c) <-> Thioredoxin(c) + ATP(c) in the cyto. r0470, no gene assigned.
- ATP(c) + dAMP(c) <-> ADP(c) + dADP(c) in the cyto. r0345, no gene assigned.
- ATP(c) + Deoxyguanosine(c) <-> ADP(c) + dGMP(c) in the cyto. r0456, no gene assigned.
- dCTP(c) + Oxidized_thioredoxin(c) + H2O(c) <-> Thioredoxin(c) + CTP(c) in the cyto. r0474, no gene assigned.
- H2O(c) + Guanosine(c) <-> Xanthosine(c) + NH3(c) in the cyto. Guanosine aminohydrolase EC:3.5.4.15, no gene assigned.